AGORA2 Escherichia coli KTE75: Valine, leucine, and isoleucine metabolism
Organism: Escherichia coli KTE75
35 reactions and 44 genes.

1. acyl-CoA dehydrogenase (Isobutiryl-CoA) (ACOADH2), EC 1.3.8.1
   2 isobutyryl-CoA(4-) + O2 -> 2 2-Methylprop-2-enoyl-CoA + 2 H2O  (cytosol)
   Genes: A1UM_RS24375
   MetaNetX MNXR428

2. (2S)-alpha-Leucine 2,3-aminomutase (ALAM)
   L-leucine <-> (3R)-beta-Leucine  (cytosol)
   Genes: A1UM_RS21235

3. dihydroxy-acid dehydratase (2,3-dihydroxy-3-methylbutanoate) (DHAD1), EC 4.2.1.9
   (R)-2,3-Dihydroxy-3-methylbutanoate -> 3-methyl-2-oxobutanoate + H2O  (cytosol)
   Genes: 1182682.3.4717.peg
   MetaNetX MNXR68691

4. 3-methyl-2-oxobutanoate synthase (3MOBS), EC 2.3.3.13, 4.1.3.12
   3-Carboxy-3-hydroxy-4-methylpentanoate + CoA + H+ <-> 3-methyl-2-oxobutanoate + Acetyl-CoA + H2O  (cytosol)
   Genes: 1182682.3.315.peg
   MetaNetX MNXR3135

5. Valine Transaminase (VALTA), EC 2.6.1.42, 2.6.1.6
   2-Oxoglutarate + L-valine <-> 3-methyl-2-oxobutanoate + L-glutamate  (cytosol)
   Genes: 1182682.3.4716_18.peg
   KEGG R01214; MetaNetX MNXR96230

6. Valine-pyruvate aminotransferase, reversible (VPAMTr), EC 2.6.1.66
   Pyruvate + L-valine <-> 3-methyl-2-oxobutanoate + L-alanine  (cytosol)
   Genes: 1182682.3.4452.peg
   MetaNetX MNXR5342

7. Isoleucine Transaminase (ILETA), EC 2.6.1.42
   2-Oxoglutarate + L-isoleucine <-> 3-methyl-2-oxopentanoate + L-glutamate  (cytosol)
   Genes: 1182682.3.4716_18.peg
   Rhea 24804; KEGG R02199; MetaNetX MNXR96228

8. 2-oxoisovalerate dehydrogenase (acylating; 3-methyl-2-oxopentanoate) (OIVD3), EC 1.2.1.25
   3-methyl-2-oxopentanoate + CoA + NAD+ -> 2-methylbutanoyl-CoA(4-) + CO2 + NADH  (cytosol)
   MetaNetX MNXR79602

9. (S)-2-methylbutanoyl-CoA:oxygen 2,3-oxidoreductase (ACOAD20), EC 1.3.8.1
   2 2-methylbutanoyl-CoA(4-) + O2 -> 2 2-methylcrotonoyl-CoA(4-) + 2 H2O  (cytosol)
   Genes: A1UM_RS24375
   MetaNetX MNXR79601

10. Leucine Transaminase (LEUTA), EC 2.6.1.42, 2.6.1.6, 2.6.1.67
   2-Oxoglutarate + L-leucine <-> 4-methyl-2-oxopentanoate + L-glutamate  (cytosol)
   Genes: 1182682.3.4716_18.peg
   Rhea 18324; KEGG R01090; MetaNetX MNXR96229

11. 2-oxoisovalerate dehydrogenase (acylating; 4-methyl-2-oxopentaoate) (OIVD1r), EC 1.2.1.25
   4-methyl-2-oxopentanoate + CoA + NAD+ <-> CO2 + Isovaleryl-CoA + NADH  (cytosol)
   MetaNetX MNXR3955

12. 3 hydroxyisobutyrate dehydrogenase (HIBD), EC 1.1.1.31
   3-hydroxy-2-methylpropanoate + NAD+ -> 2-methyl-3-oxopropanoate + H+ + NADH  (cytosol)
   Genes: A1UM_RS20800 or A1UM_RS12430
   MetaNetX MNXR2960

13. methylmalonate-semialdehyde dehydrogenase (MMSAD1), EC 1.2.1.27
   2-methyl-3-oxopropanoate + CoA + NAD+ -> CO2 + NADH + Propanoyl-CoA  (cytosol)
   Genes: A1UM_RS00160
   MetaNetX MNXR3609

14. (2R,3S)-3-methylmalate:NAD+ oxidoreductase (IPMD2)
   D-erythro-3-Methylmalate + NAD+ -> 2-Oxobutanoate + CO2 + NADH  (cytosol)
   Genes: 1182682.3.314.peg

15. (S)-2-Aceto-2-hydroxybutanoate pyruvate-lyase (carboxylating) (ACHBPL), EC 2.2.1.6
   2-Oxobutanoate + Hydroxy ethyl Thiamin diphosphate <-> (S)-2-Aceto-2-hydroxybutanoate + Thiamine diphosphate  (cytosol)
   Genes: 1182682.3.320_6.peg or 1182682.3.321_7.peg or 1182682.3.4585_7.peg or 1182682.3.4625_7.peg or 1182682.3.4626_6.peg or 1182682.3.4714_6.peg or 1182682.3.4715_7.peg
   MetaNetX MNXR79679

16. (S)-2-Aceto-2-hydroxybutanoate isomerase (2AHBUTI), EC 1.1.1.86, 5.4.99.3
   (S)-2-Aceto-2-hydroxybutanoate <-> (R)-3-Hydroxy-3-methyl-2-oxopentanoate  (cytosol)
   Genes: (WP_001562364.1 or A1UM_RS12825) or (WP_001562364.1 or A1UM_RS12825)
   MetaNetX MNXR76597

17. (R)-2,3-Dihydroxy-3-methylpentanoate:NADP+ oxidoreductase (23DHMPO), EC 1.1.1.86
   (R)-2,3-Dihydroxy-3-methylpentanoate + NADP+ <-> (R)-3-Hydroxy-3-methyl-2-oxopentanoate + H+ + NADPH  (cytosol)
   Genes: (A1UM_RS12825 or WP_001562364.1) or (WP_001562364.1 or A1UM_RS12825)
   MetaNetX MNXR83171

18. ketol-acid reductoisomerase (2-Acetolactate) (KARA2), EC 1.1.1.86
   (S)-2-Aceto-2-hydroxybutanoate + H+ + NADPH <-> (R)-2,3-Dihydroxy-3-methylpentanoate + NADP+  (cytosol)
   Genes: 1182682.3.4720.peg

19. Dihydroxy-acid dehydratase (2,3-dihydroxy-3-methylpentanoate) (DHAD2), EC 4.2.1.9
   (R)-2,3-Dihydroxy-3-methylpentanoate -> 3-methyl-2-oxopentanoate + H2O  (cytosol)
   Genes: 1182682.3.4717.peg
   MetaNetX MNXR79704

20. pyruvatethiamin diphosphate acetaldehydetransferase (ACLS_a), EC 2.2.1.6
   H+ + Pyruvate + Thiamine diphosphate -> CO2 + Hydroxy ethyl Thiamin diphosphate  (cytosol)
   Genes: ((A1UM_RS12855 or A1UM_RS25205 or A1UM_RS13310) and (A1UM_RS0127645 or A1UM_RS12850 or A1UM_RS13315 or A1UM_RS25200 or A1UM_RS0127640 or WP_001252744.1)) or (WP_000003820.1 or A1UM_RS25020) or (WP_001315617.1 or WP_000751622.1)
   MetaNetX MNXR73600

21. 2-Acetolactate pyruvate-lyase (carboxylating) (ACLS_b), EC 2.2.1.6
   (S)-2-Acetolactate + Thiamine diphosphate <-> Hydroxy ethyl Thiamin diphosphate + Pyruvate  (cytosol)
   Genes: 1182682.3.320_6.peg or 1182682.3.321_7.peg or 1182682.3.4585_7.peg or 1182682.3.4625_7.peg or 1182682.3.4626_6.peg or 1182682.3.4714_6.peg or 1182682.3.4715_7.peg
   MetaNetX MNXR70454

22. acetolactate synthase (ACLS), EC 2.2.1.6
   H+ + 2 Pyruvate -> (S)-2-Acetolactate + CO2  (cytosol)
   Genes: WP_001315617.1 or WP_000751622.1
   MetaNetX MNXR68259

23. (S)-2-Acetolactate isomerase (ALACI), EC 5.4.99.3, 1.1.1.86
   (S)-2-Acetolactate <-> 2-Oxo-3-hydroxyisovalerate  (cytosol)
   Genes: 1182682.3.4720.peg
   MetaNetX MNXR74397

24. ketol-acid reductoisomerase (2,3-dihydroxy-3-methylbutanoate) (KARA3), EC 1.1.1.86
   (R)-2,3-Dihydroxy-3-methylbutanoate + NADP+ <-> 2-Oxo-3-hydroxyisovalerate + H+ + NADPH  (cytosol)
   Genes: 1182682.3.4720.peg
   MetaNetX MNXR74267

25. ketol-acid reductoisomerase (2,3-dihydroxy-3-methylbutanoate) (KARA1), EC 1.1.1.86
   (R)-2,3-Dihydroxy-3-methylbutanoate + NADP+ <-> (S)-2-Acetolactate + H+ + NADPH  (cytosol)
   Genes: 1182682.3.4720.peg
   MetaNetX MNXR69294

26. Lipoamide synthase (LPAMS), EC 1.2.4.1
   S-Acetyldihydrolipoamide + Thiamine diphosphate -> Hydroxy ethyl Thiamin diphosphate + lipoamide  (cytosol)
   Genes: WP_000003820.1 or A1UM_RS25020
   MetaNetX MNXR79609

27. 3-isopropylmalate dehydrogenase (EC 1.1.1.85) (IPMDr)
   3-Carboxy-2-hydroxy-4-methylpentanoate + NAD+ <-> 3-Carboxy-4-methyl-2-oxopentanoate + H+ + NADH  (cytosol)
   Genes: 1182682.3.314.peg
   MetaNetX MNXR3132

28. 2-Oxo-4-methyl-3-carboxypentanoate decarboxylation (OMCDC), EC 1.1.1.85
   3-Carboxy-4-methyl-2-oxopentanoate + H+ -> 4-methyl-2-oxopentanoate + CO2  (cytosol)
   MetaNetX MNXR3962

29. 3-isopropylmalate dehydratase (IPPMIa), EC 4.2.1.33
   3-Carboxy-2-hydroxy-4-methylpentanoate <-> 2-Isopropylmaleate + H2O  (cytosol)
   Genes: 1182682.3.312_16.peg or 1182682.3.313_15.peg
   MetaNetX MNXR3134

30. 2-isopropylmalate hydratase (IPPMIb), EC 4.2.1.33
   2-Isopropylmaleate + H2O <-> 3-Carboxy-3-hydroxy-4-methylpentanoate  (cytosol)
   Genes: 1182682.3.312_16.peg or 1182682.3.313_15.peg
   MetaNetX MNXR3133

31. 2-Methylacetyl-CoA thiolase (MACCOAT), EC 2.3.1.16
   2-methylacetoacetyl-CoA(4-) + CoA -> Acetyl-CoA + Propanoyl-CoA  (cytosol)
   Genes: A1UM_RS12435 or A1UM_RS20795 or WP_001561756.1 or A1UM_RS21440 or WP_001562378.1 or A1UM_RS09820
   MetaNetX MNXR342

32. Methylmalonyl Coenzyme A Decarboxylase (MMCD), EC 4.1.1.9
   H+ + (S)-methylmalonyl-CoA(5-) -> CO2 + Propanoyl-CoA  (cytosol)
   Genes: A1UM_RS17640 or WP_000122080.1
   MetaNetX MNXR74464

33. (2R,3S)-2-methylmalyl-CoA hydro-lyase (2-methylfumaryl-CoA-forming) (MMCOAHL)
   L-erythro-3-Methylmalyl-CoA <-> H2O + H+ + Mesaconyl-CoA  (cytosol)
   Genes: A1UM_RS20800 or A1UM_RS12430

34. methylmalonate-semialdehyde dehydrogenase (propanol) (MMSAD2), EC 1.2.1.27
   CoA + NAD+ + Propanal -> H+ + NADH + Propanoyl-CoA  (cytosol)
   Genes: A1UM_RS01050
   MetaNetX MNXR3606

35. methylmalonate-semialdehyde dehydrogenase (malonic semialdehyde) (MMSAD3), EC 1.2.1.27
   CoA + 3-oxopropanoate + NAD+ -> Acetyl-CoA + CO2 + NADH  (cytosol)
   Genes: A1UM_RS00160
   MetaNetX MNXR3607